Fatty acid oxidation in Streptococcus oralis SK10
Subsystem of AGORA2 Streptococcus oralis SK10, a genome-scale metabolic model of Streptococcus oralis SK10, version 2.01. It holds 9 reactions and 7 genes.

- Acetyl-CoA + Butanoyl-CoA <-> 3-Oxohexanoyl-CoA + CoA in the cytosol. acetyl-CoA C-acyltransferase (butanoyl-CoA) (r) (EC 2.3.1.16), encoded by HMPREF1113_RS04935 or (HMPREF1113_RS04935 or WP_000656054.1).
- Acetyl-CoA + Hexanoyl-CoA (n-C6:0CoA) <-> 3-Oxooctanoyl-CoA + CoA in the cytosol. acetyl-CoA C-acyltransferase (hexanoyl-CoA) (r) (EC 2.3.1.16), encoded by HMPREF1113_RS04935.
- Acetyl-CoA + Octanoyl-CoA (n-C8:0CoA) <-> 3-Oxodecanoyl-CoA + CoA in the cytosol. acetyl-CoA C-acyltransferase (octanoyl-CoA) (r) (EC 2.3.1.16), encoded by HMPREF1113_RS04935.
- Acetyl-CoA + Decanoyl-CoA (n-C10:0CoA) <-> 3-Oxododecanoyl-CoA + CoA in the cytosol. acetyl-CoA C-acyltransferase (decanoyl-CoA) (r) (EC 2.3.1.16), encoded by HMPREF1113_RS04935.
- Acetyl-CoA + Dodecanoyl-CoA (n-C12:0CoA) <-> 3-Oxotetradecanoyl-CoA + CoA in the cytosol. acetyl-CoA C-acyltransferase (dodecanoyl-CoA) (r) (EC 2.3.1.16), encoded by HMPREF1113_RS04935.
- Acetyl-CoA + Tetradecanoyl-CoA (n-C14:0CoA) <-> 3-oxopalmitoyl-CoA(4-) + CoA in the cytosol. acetyl-CoA C-acyltransferase (tetradecanoyl-CoA) (r) (EC 2.3.1.16), encoded by HMPREF1113_RS04935.
- H2O + O-Acylcarnitine <-> R total + L-Carnitine + H+ in the cytosol. O-Acylcarnitine acylhydrolase, encoded by HMPREF1113_RS07950.
- acyl carrier protein + Acetyl-CoA <-> Acetyl-ACP + CoA in the cytosol. Acetyl Coenzyme A Acp Transacylase (EC 2.3.1.38), encoded by HMPREF1113_RS03695 and HMPREF1113_RS03720.
- O2 + Palmitoyl-CoA (n-C16:0CoA) + All-trans-Retinol -> Retinyl Palmitate + CoA + H2O in the cytosol. Palmitoyl-CoA:retinol O-acyltransferase, encoded by HMPREF1113_RS09860 or WP_000451583.1.